One subsystem of Lactobacillus casei UW4 (Tjmoutinho/Lactobacillus), a genome-scale metabolic model of Lacticaseibacillus casei UW4: 7 reactions and 5 genes.
The model file names no subsystems; reactions are grouped by the subsystem or pathway that their identifiers have in BiGG, VMH, KEGG or MetaCyc, so a group may be only a fragment of its pathway.

1. L-Tyrosine:2-oxoglutarate aminotransferase, EC 2.6.1.1, 2.6.1.5, 2.6.1.57
   2-Oxoglutarate + L-Tyrosine <-> L-Glutamate + p-hydroxyphenylpyruvate  (cytosol)
   Genes: 1051661_._4_._peg_._1220 or (1051661_._4_._peg_._2457 or 1051661_._4_._peg_._999) or (1051661_._4_._peg_._120 or 1051661_._4_._peg_._130)

2. rxn03397_c, EC 2.1.1.201
   S-Adenosyl-L-methionine + 2-Octaprenyl-6-methoxy-1,4-benzoquinone -> S-Adenosyl-homocysteine + H+ + 2-Octaprenyl-3-methyl-6-methoxy-1,4-benzoquinone  (cytosol)

3. 2-Octaprenyl-3-methyl-6-methoxy-1,4-benzoquinone ,NADPH2:oxygen oxidoreductase, EC 1.14.13.-
   NADPH + O2 + H+ + 2-Octaprenyl-3-methyl-6-methoxy-1,4-benzoquinone -> H2O + NADP + 2-Octaprenyl-3-methyl-5-hydroxy-6-methoxy-1,4-benzoquinone  (cytosol)

4. 3-demethylubiquinone-9 3-o-methyltransferase, EC 2.1.1.64
   S-Adenosyl-L-methionine + 2-Octaprenyl-3-methyl-5-hydroxy-6-methoxy-1,4-benzoquinone -> S-Adenosyl-homocysteine + H+ + Ubiquinone-8  (cytosol)

5. all-trans-octaprenyl-diphosphate:4-hydroxybenzoate 3-octaprenyltransferase, EC 2.5.1.-, 2.5.1.39
   4-Hydroxybenzoate + Farnesylfarnesylgeraniol -> PPi + H+ + 3-Octaprenyl-4-hydroxybenzoate  (cytosol)

6. 3-octaprenyl-4-hydroxybenzoate carboxy-lyase, EC 4.1.1.-
   H+ + 3-Octaprenyl-4-hydroxybenzoate -> CO2 + 2-Octaprenylphenol  (cytosol)

7. S-adenosyl-L-methionine:3-(all-trans-octaprenyl)benzene-1,2-diol 2-O-methyltransferase, EC 2.1.1.222
   S-Adenosyl-L-methionine + 2-Octaprenyl-6-hydroxyphenol -> S-Adenosyl-homocysteine + H+ + 2-Octaprenyl-6-methoxyphenol  (cytosol)

Subsystem: Ubiquinone and other terpenoid-quinone biosynthesis